One subsystem of NP_bin_27_pep (JianfengLiu1/Biohydrogen_GEMs_iMeta), a genome-scale metabolic model of an organism or community that the file does not name: 3 reactions and 2 genes.
The model file names no subsystems; reactions are grouped by the subsystem or pathway that their identifiers have in BiGG, VMH, KEGG or MetaCyc, so a group may be only a fragment of its pathway.

- L-alanine-D-glutamate-meso-2,6-diaminoheptanedioate [periplasm] + ATP [cytosol] + H2O [cytosol] => L-alanine-D-glutamate-meso-2,6-diaminoheptanedioate [cytosol] + ADP [cytosol] + H+ [cytosol] + Phosphate [cytosol]. Tripeptide (LalaDgluMdap) transport via ABC system (periplasm), encoded by NP_bin_27_GM000179 or NP_bin_27_GM000180. MetaNetX MNXR94970.
- L-alanine-D-glutamate-meso-2,6-diaminoheptanedioate + ATP + UDP-N-acetylmuramate => ADP + H+ + Phosphate + UDP-N-acetylmuramoyl-L-alanyl-D-gamma-glutamyl-meso-2,6-diaminopimelate in the cytosol. UDP-N-acetylmuramate:L-alanyl-gamma-D-glutamyl-meso-diaminopimelate ligase, no gene assigned. MetaNetX MNXR143440.
- D-Alanyl-D-alanine + H2O => 2 D-Alanine in the periplasm. D alanine D alanine dipeptidase (EC 3.4.13.22), no gene assigned. Rhea 20661, 20662; KEGG R07651; MetaNetX MNXR95675.

Subsystem: Murein Recycling